# Cardiolipin Biosynthesis CL(i-13:0/14:0/22:0/23:0) (SMP0310565, PW316222)

Organism: Mus musculus
Category: Metabolite Pathway / Metabolic
Propagated by homology from PW233170

## Summary
Cardiolipin (CL) is an important component of the inner mitochondrial membrane where it constitutes about 20% of the total lipid composition. It is essential for the optimal function of numerous enzymes that are involved in mitochondrial energy metabolism (Wikipedia). Cardiolipin biosynthesis occurs mainly in the mitochondria, but there also exists an alternative synthesis route for CDP-diacylglycerol that takes place in the endoplasmic reticulum. This second route may supplement this pathway. All membrane-localized enzymes are coloured dark green in the image. First, dihydroxyacetone phosphate (or glycerone phosphate) from glycolysis is used by the cytosolic enzyme glycerol-3-phosphate dehydrogenase [NAD(+)] to synthesize sn-glycerol 3-phosphate. Second, the mitochondrial outer membrane enzyme glycerol-3-phosphate acyltransferase esterifies an acyl-group to the sn-1 position of sn-glycerol 3-phosphate to form 1-acyl-sn-glycerol 3-phosphate (lysophosphatidic acid or LPA). Third, the enzyme 1-acyl-sn-glycerol-3-phosphate acyltransferase converts LPA into phosphatidic acid (PA or 1,2-diacyl-sn-glycerol 3-phosphate) by esterifying an acyl-group to the sn-2 position of the glycerol backbone. PA is then transferred to the inner mitochondrial membrane to continue cardiolipin synthesis. Fourth, magnesium-dependent phosphatidate cytidylyltransferase catalyzes the conversion of PA into CDP-diacylglycerol. Fifth, CDP-diacylglycerol--glycerol-3-phosphate 3-phosphatidyltransferase synthesizes phosphatidylglycerophosphate (PGP). Sixth, phosphatidylglycerophosphatase and protein-tyrosine phosphatase dephosphorylates PGP to form phosphatidylglycerol (PG). Last, cardiolipin synthase catalyzes the synthesis of cardiolipin by transferring a phosphatidyl group from a second CDP-diacylglycerol to PG. It requires a divalent metal cation cofactor.

## Reactions among these elements
1. Dihydroxyacetone phosphate + NADH => Glycerol 3-phosphate + NAD; catalysed by Glycerol-3-phosphate dehydrogenase [NAD(+)], cytoplasmic (Gpd1)
2. Isotridecanoyl-CoA + Glycerol 3-phosphate => Coenzyme A + LysoPA(i-13:0/0:0); catalysed by Glycerol-3-phosphate acyltransferase

## Proteins
Glycerol-3-phosphate dehydrogenase [NAD(+)], cytoplasmic (Gpd1, P13707); Glycerol-3-phosphate dehydrogenase [NAD(+)], cytoplasmic (Gpd1, Q5DTS5); 1-Acyl-sn-glycerol-3-phosphate acyltransferase epsilon (Agpat5, Q9D1E8); 1-acyl-sn-glycerol-3-phosphate acyltransferase epsilon (Agpat5, Q8CGN6); Phosphatidate cytidylyltransferase 2 (Cds2, Q99L43); Phosphatidate cytidylyltransferase 2 (Cds2, Q6NSU1); CDP-diacylglycerol--glycerol-3-phosphate 3-phosphatidyltransferase, mitochondrial (Pgs1, Q8BHF7); CDP-diacylglycerol--glycerol-3-phosphate 3-phosphatidyltransferase, mitochondrial (Pgs1, Q8R4R7); Phosphatidylglycerophosphatase and protein-tyrosine phosphatase 1 (Ptpmt1, Q66GT5); Phosphatidylglycerophosphatase and protein-tyrosine phosphatase 1 (Ptpmt1, Q9D622); Glycerol-3-phosphate acyltransferase; Cardiolipin synthase

## Genes in the diagram
Gpam, Crls1

## Metabolites
Coenzyme A; Cytidine monophosphate; Cytidine triphosphate; Dihydroxyacetone phosphate; Glycerol 3-phosphate; Hydrogen Ion; Isotridecanoyl-CoA; LysoPA(i-13:0/0:0); NAD; NADH; PG(16:0/16:0); Phosphate; Pyrophosphate; Tetradecanoyl-CoA ; Water

## References
PMID 3027100, PMID 3755721, PMID 3015943, PMID 1721057, PMID 16682971, PMID 16141072